output (mishakula-group/BioEMMA_article): stearate biosynthesis IV
Organism: an organism or community that the file does not name
100 reactions and 13 genes.

reaction | equation | compartment | EC | gene rule | PMID
Butanoate:CoA ligase (AMP-forming) | ATP + CoA + Butyrate => PPi + H+ + AMP + Butyryl-CoA | cytosol | 6.2.1.2, 6.2.1.3 | BJKHBEAE_00184 or BJKHBEAE_00287 or BJKHBEAE_01531 | -
Palmitate:CoA ligase (AMP-forming) | ATP + CoA + Palmitate => PPi + H+ + AMP + Palmitoyl-CoA | cytosol | 6.2.1.2, 6.2.1.3 | BJKHBEAE_00184 or BJKHBEAE_00287 or BJKHBEAE_01531 | -
FACOAL140(ISO) | ATP + CoA + fa1 => PPi + AMP + fa1coa | cytosol | 6.2.1.2, 6.2.1.3 | BJKHBEAE_00184 or BJKHBEAE_00287 or BJKHBEAE_01531 | -
FACOAL150(anteiso) | ATP + CoA + fa4 => PPi + AMP + fa4coa | cytosol | 6.2.1.2, 6.2.1.3 | BJKHBEAE_00184 or BJKHBEAE_00287 or BJKHBEAE_01531 | -
FACOAL150(ISO) | ATP + CoA + fa3 => PPi + AMP + fa3coa | cytosol | 6.2.1.2, 6.2.1.3 | BJKHBEAE_00184 or BJKHBEAE_00287 or BJKHBEAE_01531 | -
FACOAL160(ISO) | ATP + CoA + fa6 => PPi + AMP + fa6coa | cytosol | 6.2.1.2, 6.2.1.3 | BJKHBEAE_00184 or BJKHBEAE_00287 or BJKHBEAE_01531 | -
FACOAL170(anteiso) | ATP + CoA + fa12 => PPi + AMP + fa12coa | cytosol | 6.2.1.2, 6.2.1.3 | BJKHBEAE_00184 or BJKHBEAE_00287 or BJKHBEAE_01531 | -
FACOAL170(ISO) | ATP + CoA + fa11 => PPi + AMP + fa11coa | cytosol | 6.2.1.2, 6.2.1.3 | BJKHBEAE_00184 or BJKHBEAE_00287 or BJKHBEAE_01531 | -
(3R)-3-Hydroxybutanoyl-[acyl-carrier-protein] hydro-lyase | (R)-3-Hydroxybutanoyl-[acyl-carrier protein] => H2O + But-2-enoyl-[acyl-carrier protein] | cytosol | 4.2.1.59 | BJKHBEAE_00449 or BJKHBEAE_01671 | -
3-hydroxyacyl-[acyl-carrier-protein] dehydratase (n-C4:0) | (R)-3-Hydroxyacyl-[acyl-carrier protein] <=> H2O + But-2-enoyl-[acyl-carrier protein] | cytosol | 4.2.1.59 | BJKHBEAE_00449 or BJKHBEAE_01671 | -
(3R)-3-Hydroxybutanoyl-[acyl-carrier-protein] hydro-lyase | D-3-Hydroxyhexanoyl-[acp] <=> H2O + (2E)-Hexenoyl-[acp] | cytosol | 4.2.1.59 | BJKHBEAE_00184 or BJKHBEAE_00287 or BJKHBEAE_00449 or BJKHBEAE_00933 or BJKHBEAE_01531 or BJKHBEAE_01671 | -
(3R)-3-Hydroxypalmitoyl-[acyl-carrier-protein] hydro-lyase | R-3-hydroxypalmitoyl-acyl-carrierprotein- <=> H2O + (2E)-Hexadecenoyl-[acp] | cytosol | 4.2.1.59 | BJKHBEAE_00184 or BJKHBEAE_00287 or BJKHBEAE_00449 or BJKHBEAE_00933 or BJKHBEAE_01531 or BJKHBEAE_01671 | -
(3R)-3-Hydroxybutanoyl-[acyl-carrier-protein] hydro-lyase | (R)-3-Hydroxyoctanoyl-[acyl-carrier protein] => H2O + (2E)-Octenoyl-[acp] | cytosol | 4.2.1.59 | BJKHBEAE_00184 or BJKHBEAE_00287 or BJKHBEAE_00449 or BJKHBEAE_00933 or BJKHBEAE_01531 or BJKHBEAE_01671 | -
(3R)-3-Hydroxypalmitoyl-[acyl-carrier-protein] hydro-lyase | HMA <=> H2O + (2E)-Tetradecenoyl-[acp] | cytosol | 4.2.1.59 | BJKHBEAE_00184 or BJKHBEAE_00287 or BJKHBEAE_00449 or BJKHBEAE_00933 or BJKHBEAE_01531 or BJKHBEAE_01671 | -
(3R)-3-Hydroxypalmitoyl-[acyl-carrier-protein]:NADP+ oxidoreductase | NADP + R-3-hydroxypalmitoyl-acyl-carrierprotein- <=> H+ + NADPH + 3-oxohexadecanoyl-acp | cytosol | 1.1.1.100 | BJKHBEAE_00184 or BJKHBEAE_00287 or BJKHBEAE_00933 or BJKHBEAE_01366 or BJKHBEAE_01531 | -
(3R)-3-Hydroxyhexanoyl-[acyl-carrier-protein]:NADP+ oxidoreductase | NADP + D-3-Hydroxyhexanoyl-[acp] <=> H+ + NADPH + 3-Oxohexanoyl-[acp] | cytosol | 1.1.1.100 | BJKHBEAE_00184 or BJKHBEAE_00287 or BJKHBEAE_00933 or BJKHBEAE_01366 or BJKHBEAE_01531 | -
(3R)-3-Hydroxybutanoyl-[acyl-carrier protein]:NADP+ oxidoreductase | NADP + (R)-3-Hydroxybutanoyl-[acyl-carrier protein] <=> H+ + NADPH + Acetoacetyl-ACP | cytosol | 1.1.1.100 | BJKHBEAE_00184 or BJKHBEAE_00287 or BJKHBEAE_00933 or BJKHBEAE_01366 or BJKHBEAE_01531 | -
(3R)-3-Hydroxydodecanoyl-[acyl-carrier-protein]:NADP+ oxidoreductase | NADP + D-3-Hydroxydodecanoyl-[acp] <=> H+ + NADPH + 3-oxododecanoyl-acp | cytosol | 1.1.1.100 | BJKHBEAE_00184 or BJKHBEAE_00287 or BJKHBEAE_00933 or BJKHBEAE_01366 or BJKHBEAE_01531 | -
(3R)-3-Hydroxyoctanoyl-[acyl-carrier-protein]:NADP+ oxidoreductase | NADP + (R)-3-Hydroxyoctanoyl-[acyl-carrier protein] <=> H+ + NADPH + 3-oxooctanoyl-acp | cytosol | 1.1.1.100 | BJKHBEAE_00184 or BJKHBEAE_00287 or BJKHBEAE_00933 or BJKHBEAE_01366 or BJKHBEAE_01531 | -
(3R)-3-Hydroxytetradecanoyl-[acyl-carrier-protein]:NADP+ oxidoreductase | NADP + HMA <=> H+ + NADPH + 3-oxotetradecanoyl-acp | cytosol | 1.1.1.100 | BJKHBEAE_00184 or BJKHBEAE_00287 or BJKHBEAE_00933 or BJKHBEAE_01366 or BJKHBEAE_01531 | -
Octanoyl-[acyl-carrier protein]:malonyl-[acyl-carrier-protein] C-acyltransferase (decarboxylating) | H+ + Octanoyl-ACP + Malonyl-acyl-carrierprotein- => CO2 + 3-oxodecanoyl-acp + ACP | cytosol | 2.3.1.179, 2.3.1.41 | BJKHBEAE_00184 or BJKHBEAE_00287 or BJKHBEAE_00933 or BJKHBEAE_00981 or BJKHBEAE_01364 or BJKHBEAE_01368 or BJKHBEAE_01531 | -
(3R)-3-Hydroxydecanoyl-[acyl-carrier-protein]:NADP+ oxidoreductase | H+ + NADPH + 3-oxodecanoyl-acp => NADP + (R)-3-Hydroxydecanoyl-[acyl-carrier protein] | cytosol | 1.1.1.100 | BJKHBEAE_00184 or BJKHBEAE_00287 or BJKHBEAE_00933 or BJKHBEAE_01366 or BJKHBEAE_01531 | -
(3R)-3-Hydroxybutanoyl-[acyl-carrier-protein] hydro-lyase | (R)-3-Hydroxydecanoyl-[acyl-carrier protein] <=> H2O + (2E)-Decenoyl-[acp] | cytosol | 4.2.1.59 | BJKHBEAE_00184 or BJKHBEAE_00287 or BJKHBEAE_00449 or BJKHBEAE_00933 or BJKHBEAE_01531 or BJKHBEAE_01671 | -
Tetradecanoyl-[acyl-carrier protein]:malonyl-[acyl-carrier-protein] C-acyltransferase (decarboxylating) | H+ + Myristoyl-ACP + Malonyl-acyl-carrierprotein- => CO2 + 3-oxohexadecanoyl-acp + ACP | cytosol | 2.3.1.179, 2.3.1.41 | BJKHBEAE_00184 or BJKHBEAE_00287 or BJKHBEAE_00933 or BJKHBEAE_00981 or BJKHBEAE_01364 or BJKHBEAE_01368 or BJKHBEAE_01531 | -
dodecanoyl-[acyl-carrier-protein]:malonyl-[acyl-carrier-protein] C-acyltransferase (decarboxylating) | H+ + Dodecanoyl-ACP + Malonyl-acyl-carrierprotein- => CO2 + 3-oxotetradecanoyl-acp + ACP | cytosol | 2.3.1.179, 2.3.1.41 | BJKHBEAE_00184 or BJKHBEAE_00287 or BJKHBEAE_00933 or BJKHBEAE_00981 or BJKHBEAE_01364 or BJKHBEAE_01368 or BJKHBEAE_01531 | -
butyryl-[acyl-carrier protein]:malonyl-[acyl-carrier-protein] C-acyltransferase (decarboxylating) | H+ + Butyryl-ACP + Malonyl-acyl-carrierprotein- => CO2 + 3-Oxohexanoyl-[acp] + ACP | cytosol | 2.3.1.179, 2.3.1.41 | BJKHBEAE_00184 or BJKHBEAE_00287 or BJKHBEAE_00933 or BJKHBEAE_00981 or BJKHBEAE_01364 or BJKHBEAE_01368 or BJKHBEAE_01531 | -
Acyl-[acyl-carrier-protein]:malonyl-[acyl-carrier-protein] C-acyltransferase (decarboxylating) | H+ + Malonyl-acyl-carrierprotein- + Acetyl-ACP => CO2 + Acetoacetyl-ACP + ACP | cytosol | 2.3.1.179, 2.3.1.41 | BJKHBEAE_00184 or BJKHBEAE_00287 or BJKHBEAE_00933 or BJKHBEAE_00981 or BJKHBEAE_01364 or BJKHBEAE_01368 or BJKHBEAE_01531 | -
Decanoyl-[acyl-carrier protein]:malonyl-[acyl-carrier-protein] C-acyltransferase (decarboxylating) | H+ + Decanoyl-ACP + Malonyl-acyl-carrierprotein- => CO2 + 3-oxododecanoyl-acp + ACP | cytosol | 2.3.1.179, 2.3.1.41 | BJKHBEAE_00184 or BJKHBEAE_00287 or BJKHBEAE_00933 or BJKHBEAE_00981 or BJKHBEAE_01364 or BJKHBEAE_01368 or BJKHBEAE_01531 | -
hexanoyl-[acyl-carrier protein]:malonyl-[acyl-carrier-protein] C-acyltransferase (decarboxylating) | H+ + Hexanoyl-ACP + Malonyl-acyl-carrierprotein- => CO2 + 3-oxooctanoyl-acp + ACP | cytosol | 2.3.1.179, 2.3.1.41 | BJKHBEAE_00184 or BJKHBEAE_00287 or BJKHBEAE_00933 or BJKHBEAE_00981 or BJKHBEAE_01364 or BJKHBEAE_01368 or BJKHBEAE_01531 | -
4-methyl-3-oxo-hexanoyl-ACP:NADP+ oxidoreductase | H+ + NADPH + 4-methyl-3-oxo-hexanoyl-ACP <=> NADP + 4-methyl-3-hydroxy-hexanoyl-ACP | cytosol | 1.1.1.100 | BJKHBEAE_01366 | -
6-methyl-3-oxo-octanoyl-ACP:NADP+ oxidoreductase | H+ + NADPH + 6-methyl-3-oxo-octanoyl-ACP <=> NADP + 6-methyl-3-hydroxy-octanoyl-ACP | cytosol | 1.1.1.100 | BJKHBEAE_01366 | -
8-methyl-3-oxo-decanoyl-ACP:NADP+ oxidoreductase | H+ + NADPH + 8-methyl-3-oxo-decanoyl-ACP <=> NADP + 8-methyl-3-hydroxy-decanoyl-ACP | cytosol | 1.1.1.100 | BJKHBEAE_01366 | -
10-methyl-3-oxo-dodecanoyl-ACP:NADP+ oxidoreductase | H+ + NADPH + 10-methyl-3-oxo-dodecanoyl-ACP <=> NADP + 10-methyl-3-hydroxy-dodecanoyl-ACP | cytosol | 1.1.1.100 | BJKHBEAE_01366 | -
12-methyl-3-oxo-tetra-decanoyl-ACP:NADP+ oxidoreductase | H+ + NADPH + 12-methyl-3-oxo-tetra-decanoyl-ACP <=> NADP + 12-methyl-3-hydroxy-tetra-decanoyl-ACP | cytosol | 1.1.1.100 | BJKHBEAE_01366 | -
14-methyl-3-oxo-hexa-decanoyl-ACP:NADP+ oxidoreductase | H+ + NADPH + 14-methyl-3-oxo-hexa-decanoyl-ACP <=> NADP + 14-methyl-3-hydroxy-hexa-decanoyl-ACP | cytosol | 1.1.1.100 | BJKHBEAE_01366 | -
5-methyl-3-oxo-hexanoyl-ACP:NADP+ oxidoreductase | H+ + NADPH + 5-methyl-3-oxo-hexanoyl-ACP <=> NADP + 5-methyl-3-hydroxy-hexanoyl-ACP | cytosol | 1.1.1.100 | BJKHBEAE_01366 | -
7-methyl-3-oxo-octanoyl-ACP:NADP+ oxidoreductase | H+ + NADPH + 7-methyl-3-oxo-octanoyl-ACP <=> NADP + 7-methyl-3-hydroxy-octanoyl-ACP | cytosol | 1.1.1.100 | BJKHBEAE_01366 | -
9-methyl-3-oxo-decanoyl-ACP:NADP+ oxidoreductase | H+ + NADPH + 9-methyl-3-oxo-decanoyl-ACP <=> NADP + 9-methyl-3-hydroxy-decanoyl-ACP | cytosol | 1.1.1.100 | BJKHBEAE_01366 | -
11-methyl-3-oxo-dodecanoyl-ACP:NADP+ oxidoreductase | H+ + NADPH + 11-methyl-3-oxo-dodecanoyl-ACP <=> NADP + 11-methyl-3-hydroxy-dodecanoyl-ACP | cytosol | 1.1.1.100 | BJKHBEAE_01366 | -
13-methyl-3-oxo-tetra-decanoyl-ACP:NADP+ oxidoreductase | H+ + NADPH + 13-methyl-3-oxo-tetra-decanoyl-ACP <=> NADP + 13-methyl-3-hydroxy-tetra-decanoyl-ACP | cytosol | 1.1.1.100 | BJKHBEAE_01366 | -
15-methyl-3-oxo-hexa-decanoyl-ACP:NADP+ oxidoreductase | H+ + NADPH + 15-methyl-3-oxo-hexa-decanoyl-ACP <=> NADP + 15-methyl-3-hydroxy-hexa-decanoyl-ACP | cytosol | 1.1.1.100 | BJKHBEAE_01366 | -
4-methyl-3-oxo-pentanoyl-ACP:NADP+ oxidoreductase | H+ + NADPH + 4-methyl-3-oxo-pentanoyl-ACP <=> NADP + 4-methyl-3-hydroxy-pentanoyl-ACP | cytosol | 1.1.1.100 | BJKHBEAE_01366 | -
6-methyl-3-oxo-heptanoyl-ACP:NADP+ oxidoreductase | H+ + NADPH + 6-methyl-3-oxo-heptanoyl-ACP <=> NADP + 6-methyl-3-hydroxy-heptanoyl-ACP | cytosol | 1.1.1.100 | BJKHBEAE_01366 | -
8-methyl-3-oxo-nonanoyl-ACP:NADP+ oxidoreductase | H+ + NADPH + 8-methyl-3-oxo-nonanoyl-ACP <=> NADP + 8-methyl-3-hydroxy-nonanoyl-ACP | cytosol | 1.1.1.100 | BJKHBEAE_01366 | -
10-methyl-3-oxo-undecanoyl-ACP:NADP+ oxidoreductase | H+ + NADPH + 10-methyl-3-oxo-undecanoyl-ACP <=> NADP + 10-methyl-3-hydroxy-undecanoyl-ACP | cytosol | 1.1.1.100 | BJKHBEAE_01366 | -
12-methyl-3-oxo-tridecanoyl-ACP:NADP+ oxidoreductase | H+ + NADPH + 12-methyl-3-oxo-tridecanoyl-ACP <=> NADP + 12-methyl-3-hydroxy-tridecanoyl-ACP | cytosol | 1.1.1.100 | BJKHBEAE_01366 | -
14-methyl-3-oxo-pentadecanoyl-ACP:NADP+ oxidoreductase | H+ + NADPH + 14-methyl-3-oxo-pentadecanoyl-ACP <=> NADP + 14-methyl-3-hydroxy-pentadecanoyl-ACP | cytosol | 1.1.1.100 | BJKHBEAE_01366 | -
3-Hydroxyoctodecanoyl-ACP:NADP+ oxidoreductase | H+ + NADPH + 3-Oxooctodecanoyl-ACP <=> NADP + 3-Hydroxyoctodecanoyl-ACP | cytosol | 1.1.1.100 | BJKHBEAE_01366 | -
Dodecanoyl-[acyl-carrier-protein] hydrolase | H2O + Dodecanoyl-ACP => H+ + ACP + ddca | cytosol | 3.1.2.14 | BJKHBEAE_02549 or BJKHBEAE_02559 or BJKHBEAE_03895 | -
acyl-coenzyme A ligase | ATP + CoA + ddca => PPi + H+ + AMP + Lauroyl-CoA | cytosol | 6.2.1.2, 6.2.1.3 | BJKHBEAE_00184 or BJKHBEAE_00287 or BJKHBEAE_01531 | -
(3R)-3-Hydroxypalmitoyl-[acyl-carrier protein] hydro-lyase | R-3-hydroxypalmitoyl-acyl-carrierprotein- <=> H2O + 2-Hexadecenoyl-[acyl-carrier protein] | cytosol | 4.2.1.59 | BJKHBEAE_00449 or BJKHBEAE_01671 | -
3-oxoacyl-[acyl-carrier-protein] synthase (n-C12:1) | H+ + Malonyl-acyl-carrierprotein- + cis-dec-3-enoyl-[acyl-carrier protein] => CO2 + ACP + 3-oxo-cis-dodec-5-enoyl-[acyl-carrier protein] | cytosol | 2.3.1.179, 2.3.1.41 | BJKHBEAE_00981 or BJKHBEAE_01368 | -
3-oxoacyl-[acyl-carrier-protein] reductase (n-C12:1) | H+ + NADPH + 3-oxo-cis-dodec-5-enoyl-[acyl-carrier protein] <=> NADP + (R)-3-hydroxy-cis-dodec-5-enoyl-[acyl-carrier protein] | cytosol | 1.1.1.100 | BJKHBEAE_01366 | -
3-hydroxyacyl-[acyl-carrier-protein] dehydratase (n-C12:1) | (R)-3-hydroxy-cis-dodec-5-enoyl-[acyl-carrier protein] => H2O + trans-3-cis-5-dodecenoyl-[acyl-carrier protein] | cytosol | 4.2.1.59 | BJKHBEAE_00449 or BJKHBEAE_01671 | -
3-oxoacyl-[acyl-carrier-protein] synthase (n-C14:1) | H+ + Malonyl-acyl-carrierprotein- + cis-dodec-5-enoyl-[acyl-carrier protein] => CO2 + ACP + 3-oxo-cis-myristol-7-eoyl-[acyl-carrier protein] | cytosol | 2.3.1.179, 2.3.1.41 | BJKHBEAE_00981 or BJKHBEAE_01368 | -
3-oxoacyl-[acyl-carrier-protein] reductase (n-C14:1) | H+ + NADPH + 3-oxo-cis-myristol-7-eoyl-[acyl-carrier protein] <=> NADP + (R)-3-hydroxy-cis-myristol-7-eoyl-[acyl-carrier protein] | cytosol | 1.1.1.100 | BJKHBEAE_01366 | -
3-hydroxyacyl-[acyl-carrier-protein] dehydratase (n-C14:1) | (R)-3-hydroxy-cis-myristol-7-eoyl-[acyl-carrier protein] => H2O + trans-3-cis-7-myristoleoyl-[acyl-carrier protein] | cytosol | 4.2.1.59 | BJKHBEAE_00449 or BJKHBEAE_01671 | -
3-oxoacyl-[acyl-carrier-protein] synthase (n-C16:1) | H+ + Malonyl-acyl-carrierprotein- + Tetradecenoyl-ACP => CO2 + ACP + 3-oxo-cis-palm-9-eoyl-[acyl-carrier protein] | cytosol | 2.3.1.179, 2.3.1.41 | BJKHBEAE_00981 or BJKHBEAE_01368 | -
3-oxoacyl-[acyl-carrier-protein] reductase (n-C16:1) | H+ + NADPH + 3-oxo-cis-palm-9-eoyl-[acyl-carrier protein] <=> NADP + (R)-3-hydroxy-cis-palm-9-eoyl-[acyl-carrier protein] | cytosol | 1.1.1.100 | BJKHBEAE_01366 | -
3-hydroxyacyl-[acyl-carrier-protein] dehydratase (n-C16:1) | (R)-3-hydroxy-cis-palm-9-eoyl-[acyl-carrier protein] => H2O + trans-3-cis-9-palmitoleoyl-[acyl-carrier protein] | cytosol | 4.2.1.59 | BJKHBEAE_00449 or BJKHBEAE_01671 | -
3-oxoacyl-[acyl-carrier-protein] synthase (n-C18:0) | H+ + Malonyl-acyl-carrierprotein- + Palmitoyl-ACP => CO2 + ACP + 3-Oxooctadecanoyl-[acyl-carrier protein] | cytosol | 2.3.1.179, 2.3.1.41 | BJKHBEAE_00981 or BJKHBEAE_01368 | -
3-oxoacyl-[acyl-carrier-protein] reductase (n-C18:0) | H+ + NADPH + 3-Oxooctadecanoyl-[acyl-carrier protein] <=> NADP + R-3-Hydroxyoctadecanoyl-acyl-carrierprotein- | cytosol | 1.1.1.100 | BJKHBEAE_01366 | -
3-hydroxyacyl-[acyl-carrier-protein] dehydratase (n-C18:0) | R-3-Hydroxyoctadecanoyl-acyl-carrierprotein- => H2O + trans-octadec-2-enoyl-[acyl-carrier protein] | cytosol | 4.2.1.59 | BJKHBEAE_00449 or BJKHBEAE_01671 | -
3-oxoacyl-[acyl-carrier-protein] synthase (n-C18:1) | H+ + Malonyl-acyl-carrierprotein- + Hexadecenoyl-ACP => CO2 + ACP + 3-oxo-cis-vacc-11-enoyl-[acyl-carrier protein] | cytosol | 2.3.1.179, 2.3.1.41 | BJKHBEAE_00981 or BJKHBEAE_01368 | -
3-oxoacyl-[acyl-carrier-protein] reductase (n-C18:1) | H+ + NADPH + 3-oxo-cis-vacc-11-enoyl-[acyl-carrier protein] <=> NADP + (R)-3-hydroxy-cis-vacc-11-enoyl-[acyl-carrier protein] | cytosol | 1.1.1.100 | BJKHBEAE_01366 | -
3-hydroxyacyl-[acyl-carrier-protein] dehydratase (n-C18:1) | (R)-3-hydroxy-cis-vacc-11-enoyl-[acyl-carrier protein] => H2O + trans-3-cis-11-vacceoyl-[acyl-carrier protein] | cytosol | 4.2.1.59 | BJKHBEAE_00449 or BJKHBEAE_01671 | -
fatty-acyl-ACP hydrolase | H2O + Decanoyl-ACP => H+ + ACP + Decanoate | cytosol | 3.1.2.14 | BJKHBEAE_02559 | -
fatty-acid--CoA ligase (decanoate), peroxisomal | ATP + CoA + Decanoate => PPi + H+ + AMP + Decanoyl-CoA | cytosol | 6.2.1.2, 6.2.1.3 | BJKHBEAE_00184 or BJKHBEAE_00287 or BJKHBEAE_01531 | -
fatty-acyl-ACP hydrolase | H2O + Myristoyl-ACP => H+ + ACP + Myristic acid | cytosol | 3.1.2.14 | BJKHBEAE_02559 | -
acyl-coenzyme A ligase | ATP + CoA + Myristic acid => PPi + H+ + AMP + Myristoyl-CoA | cytosol | 6.2.1.2, 6.2.1.3 | BJKHBEAE_00184 or BJKHBEAE_00287 or BJKHBEAE_01531 | -
fatty-acyl-ACP hydrolase | H2O + Octanoyl-ACP => H+ + ACP + octanoate | cytosol | 3.1.2.14 | BJKHBEAE_02559 | -
octanoyl-CoA ligase | ATP + CoA + octanoate => PPi + H+ + AMP + Octanoyl-CoA | cytosol | 6.2.1.2, 6.2.1.3 | BJKHBEAE_00184 or BJKHBEAE_00287 or BJKHBEAE_01531 | -
fatty-acid-CoA ligase (decanoate transport via vectoral Co-A coupling) | ATP [cytosol] + CoA [cytosol] + H+ [extracellular space] + Decanoate [extracellular space] => PPi [cytosol] + 2 H+ [cytosol] + AMP [cytosol] + Decanoyl-CoA [cytosol] | several | 6.2.1.2, 6.2.1.3 | BJKHBEAE_00184 or BJKHBEAE_00287 or BJKHBEAE_01531 | -
fatty-acid-CoA ligase (dodecanoate transport via vectoral Co-A coupling) | ATP [cytosol] + CoA [cytosol] + H+ [extracellular space] + ddca [extracellular space] => PPi [cytosol] + 2 H+ [cytosol] + AMP [cytosol] + Lauroyl-CoA [cytosol] | several | 6.2.1.2, 6.2.1.3 | BJKHBEAE_00184 or BJKHBEAE_00287 or BJKHBEAE_01531 | -
fatty-acid-CoA ligase (tetradecanoate transport via vectoral Co-A coupling) | ATP [cytosol] + CoA [cytosol] + H+ [extracellular space] + Myristic acid [extracellular space] => PPi [cytosol] + 2 H+ [cytosol] + AMP [cytosol] + Myristoyl-CoA [cytosol] | several | 6.2.1.2, 6.2.1.3 | BJKHBEAE_00184 or BJKHBEAE_00287 or BJKHBEAE_01531 | -
fatty-acid-CoA ligase (tetradecenoate transport via vectoral Co-A coupling) | ATP [cytosol] + CoA [cytosol] + H+ [extracellular space] + tetradecenoate [extracellular space] => PPi [cytosol] + H+ [cytosol] + AMP [cytosol] + Tetradecenoyl-CoA [cytosol] | several | 6.2.1.2, 6.2.1.3 | BJKHBEAE_00184 or BJKHBEAE_00287 or BJKHBEAE_01531 | -
fatty-acid-CoA ligase (hexadecanoate transport via vectoral Co-A coupling) | ATP [cytosol] + CoA [cytosol] + H+ [extracellular space] + Palmitate [extracellular space] => PPi [cytosol] + 2 H+ [cytosol] + AMP [cytosol] + Palmitoyl-CoA [cytosol] | several | 6.2.1.2, 6.2.1.3 | BJKHBEAE_00184 or BJKHBEAE_00287 or BJKHBEAE_01531 | -
fatty-acid-CoA ligase (hexadecenoate transport via vectoral Co-A coupling) | ATP [cytosol] + CoA [cytosol] + H+ [extracellular space] + hexadecenoate [extracellular space] => PPi [cytosol] + H+ [cytosol] + AMP [cytosol] + Hexadecenoyl-CoA [cytosol] | several | 6.2.1.2, 6.2.1.3 | BJKHBEAE_00184 or BJKHBEAE_00287 or BJKHBEAE_01531 | -
fatty-acid-CoA ligase (octadecanoate transport via vectoral Co-A coupling) | ATP [cytosol] + CoA [cytosol] + H+ [extracellular space] + ocdca [extracellular space] => PPi [cytosol] + 2 H+ [cytosol] + AMP [cytosol] + strcoa [cytosol] | several | 6.2.1.2, 6.2.1.3 | BJKHBEAE_00184 or BJKHBEAE_00287 or BJKHBEAE_01531 | -
fatty-acid-CoA ligase (octadecenoate transport via vectoral Co-A coupling) | ATP [cytosol] + CoA [cytosol] + H+ [extracellular space] + octadecenoate [extracellular space] => PPi [cytosol] + H+ [cytosol] + AMP [cytosol] + Octadecenoyl-CoA [cytosol] | several | 6.2.1.2, 6.2.1.3 | BJKHBEAE_00184 or BJKHBEAE_00287 or BJKHBEAE_01531 | -
fatty-acid-CoA ligase (hexanoate transport via vectoral Co-A coupling) | ATP [cytosol] + CoA [cytosol] + H+ [extracellular space] + Hexanoate [extracellular space] => PPi [cytosol] + 2 H+ [cytosol] + AMP [cytosol] + Hexanoyl-CoA [cytosol] | several | 6.2.1.2, 6.2.1.3 | BJKHBEAE_00184 or BJKHBEAE_00287 or BJKHBEAE_01531 | -
fatty-acid-CoA ligase (octanoate transport via vectoral Co-A coupling) | ATP [cytosol] + CoA [cytosol] + H+ [extracellular space] + octanoate [extracellular space] => PPi [cytosol] + 2 H+ [cytosol] + AMP [cytosol] + Octanoyl-CoA [cytosol] | several | 6.2.1.2, 6.2.1.3 | BJKHBEAE_00184 or BJKHBEAE_00287 or BJKHBEAE_01531 | -
fatty-acid--CoA ligase (octadecynoate) | ATP + CoA + octadecynoate => PPi + AMP + Octadecynoyl-CoA | cytosol | 6.2.1.2, 6.2.1.3 | BJKHBEAE_00184 or BJKHBEAE_00287 or BJKHBEAE_01531 | -
fatty-acyl-ACP hydrolase | H2O + Octadecanoyl-ACP => H+ + ACP + ocdca | cytosol | 3.1.2.14 | BJKHBEAE_02559 | -
acyl-coenzyme A ligase | ATP + CoA + ocdca => PPi + H+ + AMP + strcoa | cytosol | 6.2.1.2, 6.2.1.3 | BJKHBEAE_00184 or BJKHBEAE_00287 or BJKHBEAE_01531 | -
fatty-acid--CoA ligase (Iso-C16:1) | ATP + CoA + Fatty acid (Iso-C16:1) <=> PPi + H+ + AMP + Iso-C16:1 CoA | cytosol | 6.2.1.2, 6.2.1.3 | BJKHBEAE_00184 or BJKHBEAE_00287 or BJKHBEAE_01531 | -
fatty-acid--CoA ligase (anteiso-C17:1) | ATP + CoA + Fatty acid (Anteiso-C17:1) <=> PPi + H+ + AMP + Anteiso-C17:1 CoA | cytosol | 6.2.1.2, 6.2.1.3 | BJKHBEAE_00184 or BJKHBEAE_00287 or BJKHBEAE_01531 | -
fatty-acid--CoA ligase (Iso-C17:1) | ATP + CoA + Fatty acid (Iso-C17:1) <=> PPi + H+ + AMP + Iso-C17:1 CoA | cytosol | 6.2.1.2, 6.2.1.3 | BJKHBEAE_00184 or BJKHBEAE_00287 or BJKHBEAE_01531 | -
fatty-acid--CoA ligase (Iso-C14:0) | ATP + CoA + fa1 => PPi + AMP + Iso-C14:0 CoA | cytosol | 6.2.1.2, 6.2.1.3 | BJKHBEAE_00184 or BJKHBEAE_00287 or BJKHBEAE_01531 | -
fatty-acid--CoA ligase (anteiso-C15:0) | ATP + CoA + fa4 => PPi + AMP + Anteiso-C15:0 CoA | cytosol | 6.2.1.2, 6.2.1.3 | BJKHBEAE_00184 or BJKHBEAE_00287 or BJKHBEAE_01531 | -
fatty-acid--CoA ligase (Iso-C15:0) | ATP + CoA + fa3 => PPi + AMP + Iso-C15:0 CoA | cytosol | 6.2.1.2, 6.2.1.3 | BJKHBEAE_00184 or BJKHBEAE_00287 or BJKHBEAE_01531 | -
fatty-acid--CoA ligase (Iso-C16:0) | ATP + CoA + fa6 => PPi + AMP + Iso-C16:0 CoA | cytosol | 6.2.1.2, 6.2.1.3 | BJKHBEAE_00184 or BJKHBEAE_00287 or BJKHBEAE_01531 | -
fatty-acid--CoA ligase (Iso-C17:0) | ATP + CoA + fa11 => PPi + AMP + Iso-C17:0 CoA | cytosol | 6.2.1.2, 6.2.1.3 | BJKHBEAE_00184 or BJKHBEAE_00287 or BJKHBEAE_01531 | -
rxn11700 | H2O + Stearoyl-[acyl-carrier protein] => H+ + ACP + ocdca | cytosol | 3.1.2.14 | BJKHBEAE_02559 | -
acyl coa transferase (c18:1(c9)) | ATP + CoA + Oleate => PPi + H+ + AMP + cis-octadec-9-enoyl-coa | cytosol | 6.2.1.2, 6.2.1.3 | BJKHBEAE_00184 or BJKHBEAE_00287 or BJKHBEAE_01531 | -
b-ketoacyl synthetase (Iso-C14:0) | 12 H+ + 8 NADPH + 4 Malonyl-acyl-carrierprotein- + Iso-C6:0 ACP => 4 H2O + 4 CO2 + 8 NADP + 4 ACP + Iso-C14:0 ACP | cytosol | 2.3.1.179, 2.3.1.41 | BJKHBEAE_00981 or BJKHBEAE_01368 | -
b-ketoacyl synthetase (Iso-C15:0) | 12 H+ + 8 NADPH + 4 Malonyl-acyl-carrierprotein- + Iso-C7:0 ACP => 4 H2O + 4 CO2 + 8 NADP + 4 ACP + iso-C15:0 ACP | cytosol | 2.3.1.179, 2.3.1.41 | BJKHBEAE_00981 or BJKHBEAE_01368 | -
b-ketoacyl synthetase (C15:0) | 15 H+ + 10 NADPH + 5 Malonyl-acyl-carrierprotein- + Fatty Acid (n-C5:0 ACP) => 5 H2O + 5 CO2 + 10 NADP + 5 ACP + pentadecanoyl-ACP (n-C15:0ACP) | cytosol | 2.3.1.179, 2.3.1.41 | BJKHBEAE_00981 or BJKHBEAE_01368 | -
b-ketoacyl synthetase (Iso-C16:0) | 15 H+ + 10 NADPH + 5 Malonyl-acyl-carrierprotein- + Iso-C6:0 ACP => 5 H2O + 5 CO2 + 10 NADP + 5 ACP + Iso-C16:0 ACP | cytosol | 2.3.1.179, 2.3.1.41 | BJKHBEAE_00981 or BJKHBEAE_01368 | -
b-ketoacyl synthetase (C17:0) | 18 H+ + 12 NADPH + 6 Malonyl-acyl-carrierprotein- + Fatty Acid (n-C5:0 ACP) => 6 H2O + 6 CO2 + 12 NADP + 6 ACP + heptadecanoyl-ACP (n-C17:0ACP) | cytosol | 2.3.1.179, 2.3.1.41 | BJKHBEAE_00981 or BJKHBEAE_01368 | -

Genes: BJKHBEAE_00184, BJKHBEAE_00287, BJKHBEAE_01531, BJKHBEAE_00449, BJKHBEAE_01671, BJKHBEAE_00933, BJKHBEAE_01366, BJKHBEAE_00981, BJKHBEAE_01364, BJKHBEAE_01368, BJKHBEAE_02549, BJKHBEAE_02559, BJKHBEAE_03895